Transport in Staphylococcus lugdunensis
Subsystem of 28035.9 (emmamglass/PATHGENN), a genome-scale metabolic model of Staphylococcus lugdunensis. It holds 36 reactions.
The model file names no subsystems; reactions are grouped by the subsystem or pathway that their identifiers have in BiGG, VMH, KEGG or MetaCyc, so a group may be only a fragment of its pathway.

- L-Isoleucine [extracellular] + Na+ [extracellular] → Na+ [cytosol] + L-Isoleucine [cytosol]. L-Isoleucine Transport In Via Sodium Symport, no gene assigned.
- PAN [extracellular] → PAN [cytosol]. Pantothenate transport via diffusion (extracellular to periplasm), no gene assigned.
- L-Tyrosine [extracellular] → L-Tyrosine [cytosol]. L-tyrosine transport via diffusion (extracellular to periplasm), no gene assigned.
- L-Leucine [extracellular] → L-Leucine [cytosol]. L-leucine transport via diffusion (extracellular to periplasm), no gene assigned.
- HYXN [extracellular] → HYXN [cytosol]. Hypoxanthine transport via diffusion (extracellular to periplasm), no gene assigned.
- Nicotinamide [extracellular] → Nicotinamide [cytosol]. Nicotinamide Transport, no gene assigned.
- L-Cysteine [extracellular] → L-Cysteine [cytosol]. L-cysteine transport via diffusion (extracellular to periplasm), no gene assigned.
- L-Glutamate [extracellular] + L-Proline [extracellular] → L-Glutamate [cytosol] + L-Proline [cytosol]. -, no gene assigned.
- L-Arginine [extracellular] → L-Arginine [cytosol]. L-arginine transport via diffusion (extracellular to periplasm), no gene assigned.
- Folate [extracellular] → Folate [cytosol]. Folate Transport (Plasma Membrane), no gene assigned.
- L-Histidine [extracellular] → L-Histidine [cytosol]. L-histidine transport via diffusion (extracellular to periplasm), no gene assigned.
- Co2+ [extracellular] → Co2+ [cytosol]. cobalt (Co+2) transport via diffusion (extracellular to periplasm), no gene assigned.
- L-Lysine [extracellular] → L-Lysine [cytosol]. L-lysine transport via diffusion (extracellular to periplasm), no gene assigned.
- L-Methionine [extracellular] → L-Methionine [cytosol]. L-methionine transport via diffusion (extracellular to periplasm), no gene assigned.
- L-Isoleucine [extracellular] → L-Isoleucine [cytosol]. L-isoleucine transport via diffusion (extracellular to periplasm), no gene assigned.
- Cytosine [extracellular] → Cytosine [cytosol]. cytosine transport via diffusion (extracellular to periplasm), no gene assigned.
- BIOT [extracellular] → BIOT [cytosol]. TRANS-RXN0-240.cp, no gene assigned.
- Thyminose [extracellular] → Thyminose [cytosol]. Trans-Rxnavi-26433.Ce.Brachyexp.2-Deoxyribose_2-Deoxyribose, no gene assigned.
- Riboflavin [extracellular] → Riboflavin [cytosol]. Riboflavin permease, no gene assigned.
- Ca2+ [extracellular] → Ca2+ [cytosol]. calcium (Ca+2) transport via diffusion (extracellular to periplasm), no gene assigned.
- L-Tryptophan [extracellular] → L-Tryptophan [cytosol]. tryptophan uptake, no gene assigned.
- Phosphate [extracellular] → Phosphate [cytosol]. phosphate transport via diffusion (extracellular to periplasm), no gene assigned.
- Cl- [extracellular] → Cl- [cytosol]. chloride (Cl-1) transport via diffusion (extracellular to periplasm), no gene assigned.
- Mn2+ [extracellular] → Mn2+ [cytosol]. manganese transport in via permease (no H+), no gene assigned.
- L-Valine [extracellular] → L-Valine [cytosol]. Trans-Rxnbwi-115362.Ce.Maizeexp.Val_Val, no gene assigned.
- Mg [extracellular] → Mg [cytosol]. magnesium transport in/out via permease (no H+) (EC 1.A.35.-.-), no gene assigned.
- Pyridoxol [extracellular] + H2O [cytosol] + ATP [cytosol] → ADP [cytosol] + Phosphate [cytosol] + H+ [cytosol] + Pyridoxol [cytosol]. Pyridoxine active transporter, no gene assigned.
- K+ [extracellular] → K+ [cytosol]. Potassium uptake (EC 1.A.1.-.-), no gene assigned.
- L-Serine [extracellular] + Na+ [extracellular] → L-Serine [cytosol] + Na+ [cytosol]. L-serine via sodium symport (periplasm), no gene assigned.
- D-Glucose [extracellular] → D-Glucose [cytosol]. glucose transport via diffusion (extracellular to periplasm), no gene assigned.
- L-Glutamine [extracellular] → L-Glutamine [cytosol]. L-glutamine transport via diffusion (extracellular to periplasm), no gene assigned.
- L-Alanine [extracellular] + Na+ [extracellular] → L-Alanine [cytosol] + Na+ [cytosol]. Alanine-Sodium Symporter, no gene assigned.
- L-Phenylalanine [extracellular] → L-Phenylalanine [cytosol]. L-phenylalanine transport via diffusion (extracellular to periplasm), no gene assigned.
- L-Threonine [extracellular] → L-Threonine [cytosol]. L-threonine transport via diffusion (extracellular to periplasm), no gene assigned.
- Glycine [extracellular] → Glycine [cytosol]. Trans-Rxnbwi-115362.Ce.Maizeexp.Gly_Gly, no gene assigned.
- L-Asparagine [extracellular] → L-Asparagine [cytosol]. Trans-Rxnbwi-115362.Ce.Maizeexp.Asn_Asn, no gene assigned.